Terpenoid backbone biosynthesis - Pseudomonas chlororaphis subsp. piscium
KEGG pathway pchp00900
Organism: Pseudomonas chlororaphis subsp. piscium (Prokaryotes > Bacteria > other Gammaproteobacteria > Pseudomonas)
The steps and any description are KEGG's general ones. This genome's genes are matched to them by orthology.
Class: Metabolism > Metabolism of terpenoids and polyketides

Terpenoids, also known as isoprenoids, are a large class of natural products consisting of isoprene (C5) units. There are two biosynthetic pathways, the mevalonate pathway and the non-mevalonate pathway or the MEP/DOXP pathway, for the terpenoid building blocks: isopentenyl diphosphate (IPP) and dimethylallyl diphosphate (DMAPP). The action of prenyltransferases then generates higher-order building blocks: geranyl diphosphate (GPP), farsenyl diphosphate (FPP), and geranylgeranyl diphosphate (GGPP), which are the precursors of monoterpenoids (C10), sesquiterpenoids (C15), and diterpenoids (C20), respectively. Condensation of these building blocks gives rise to the precursors of sterols (C30) and carotenoids (C40). The MEP/DOXP pathway is absent in higher animals and fungi, but in green plants the MEP/DOXP and mevalonate pathways co-exist in separate cellular compartments. The MEP/DOXP pathway, operating in the plastids, is responsible for the formation of essential oil monoterpenes and linalyl acetate, some sesquiterpenes, diterpenes, and carotenoids and phytol. The mevalonate pathway, operating in the cytosol, gives rise to triterpenes, sterols, and most sesquiterpenes.

C5 isoprenoid biosynthesis, non-mevalonate pathway (module M00096, partly present)
1. D-Glyceraldehyde 3-phosphate + Pyruvate <=> 1-Deoxy-D-xylulose 5-phosphate. Pyruvate + D-Glyceraldehyde 3-phosphate <=> 1-Deoxy-D-xylulose 5-phosphate + CO2 (R05636, EC 2.2.1.7). Catalysed by 1-deoxy-D-xylulose-5-phosphate synthase: C4K32_5575.
2. 1-Deoxy-D-xylulose 5-phosphate => 2-C-Methyl-D-erythritol 4-phosphate. 2-C-Methyl-D-erythritol 4-phosphate + NADP+ <=> 1-Deoxy-D-xylulose 5-phosphate + NADPH + H+ (R05688, EC 1.1.1.267). Catalysed by 1-deoxy-D-xylulose-5-phosphate reductoisomerase: C4K32_1252.
3. 2-C-Methyl-D-erythritol 4-phosphate => 4-(Cytidine 5'-diphospho)-2-C-methyl-D-erythritol. 2-C-Methyl-D-erythritol 4-phosphate + CTP <=> 4-(Cytidine 5'-diphospho)-2-C-methyl-D-erythritol + Diphosphate (R05633, EC 2.7.7.60). Catalysed by 2-C-methyl-D-erythritol 4-phosphate cytidylyltransferase: C4K32_1269.
4. 4-(Cytidine 5'-diphospho)-2-C-methyl-D-erythritol => 2-Phospho-4-(cytidine 5'-diphospho)-2-C-methyl-D-erythritol. 4-(Cytidine 5'-diphospho)-2-C-methyl-D-erythritol + ATP <=> 2-Phospho-4-(cytidine 5'-diphospho)-2-C-methyl-D-erythritol + ADP (R05634, EC 2.7.1.148). Catalysed by 4-diphosphocytidyl-2-C-methyl-D-erythritol kinase: C4K32_5228.
5. 2-Phospho-4-(cytidine 5'-diphospho)-2-C-methyl-D-erythritol => 2-C-Methyl-D-erythritol 2,4-cyclodiphosphate. 2-Phospho-4-(cytidine 5'-diphospho)-2-C-methyl-D-erythritol <=> 2-C-Methyl-D-erythritol 2,4-cyclodiphosphate + CMP (R05637, EC 4.6.1.12). Catalysed by 2-C-methyl-D-erythritol 2,4-cyclodiphosphate synthase: C4K32_1273.
6. 2-C-Methyl-D-erythritol 2,4-cyclodiphosphate => 1-Hydroxy-2-methyl-2-butenyl 4-diphosphate. 2-C-Methyl-D-erythritol 2,4-cyclodiphosphate + 2 Reduced ferredoxin <=> 1-Hydroxy-2-methyl-2-butenyl 4-diphosphate + H2O + 2 Oxidized ferredoxin (R08689, EC 1.17.7.1). Catalysed by (E)-4-hydroxy-3-methylbut-2-enyl-diphosphate synthase: C4K32_5064. Alternatively: 1-Hydroxy-2-methyl-2-butenyl 4-diphosphate + H2O + Oxidized flavodoxin <=> 2-C-Methyl-D-erythritol 2,4-cyclodiphosphate + Reduced flavodoxin (R10859, EC 1.17.7.3). Catalysed by (E)-4-hydroxy-3-methylbut-2-enyl-diphosphate synthase: C4K32_5064.
7. 1-Hydroxy-2-methyl-2-butenyl 4-diphosphate => Isopentenyl diphosphate. 1-Hydroxy-2-methyl-2-butenyl 4-diphosphate + 2 Reduced ferredoxin + 2 H+ <=> Isopentenyl diphosphate + 2 Oxidized ferredoxin + H2O (R05884, EC 1.17.7.4). Catalysed by 4-hydroxy-3-methylbut-2-en-1-yl diphosphate reductase: C4K32_5403.
8. Isopentenyl diphosphate <=> Dimethylallyl diphosphate. Reaction R01123. No gene is listed for this step.

C10-C20 isoprenoid biosynthesis, bacteria (module M00364, partly present)
1. Dimethylallyl diphosphate + Isopentenyl diphosphate => Geranyl diphosphate. Dimethylallyl diphosphate + Isopentenyl diphosphate <=> Diphosphate + Geranyl diphosphate (R01658, EC 2.5.1.1). Catalysed by geranylgeranyl diphosphate synthase, type II: C4K32_5574.
2. Geranyl diphosphate + Isopentenyl diphosphate => trans,trans-Farnesyl diphosphate. Geranyl diphosphate + Isopentenyl diphosphate <=> Diphosphate + trans,trans-Farnesyl diphosphate (R02003, EC 2.5.1.10). Catalysed by geranylgeranyl diphosphate synthase, type II: C4K32_5574.
3. trans,trans-Farnesyl diphosphate + Isopentenyl diphosphate => Geranylgeranyl diphosphate. trans,trans-Farnesyl diphosphate + Isopentenyl diphosphate <=> Diphosphate + Geranylgeranyl diphosphate (R02061, EC 2.5.1.29). Catalysed by geranylgeranyl diphosphate synthase, type II: C4K32_5574.

Further reactions
  Acetyl-CoA <=> Acetoacetyl-CoA. 2 Acetyl-CoA <=> CoA + Acetoacetyl-CoA (R00238, EC 2.3.1.9). Catalysed by acetyl-CoA C-acetyltransferase: C4K32_1920, C4K32_2305, C4K32_3070, C4K32_3364, C4K32_5354, C4K32_0763.
  trans-Anhydromevalonate 5-phosphate => Isopentenyl phosphate. trans-Anhydromevalonate 5-phosphate <=> Isopentenyl phosphate + CO2 (R12895, EC 4.1.1.126). Catalysed by flavin prenyltransferase: C4K32_5544.
  1-Hydroxy-2-methyl-2-butenyl 4-diphosphate => Dimethylallyl diphosphate. Dimethylallyl diphosphate + 2 Oxidized ferredoxin + H2O <=> 1-Hydroxy-2-methyl-2-butenyl 4-diphosphate + 2 Reduced ferredoxin + 2 H+ (R08210, EC 1.17.7.4). Catalysed by 4-hydroxy-3-methylbut-2-en-1-yl diphosphate reductase: C4K32_5403.
  trans,trans-Farnesyl diphosphate => di-trans,poly-cis-Undecaprenyl diphosphate. trans,trans-Farnesyl diphosphate + 8 Isopentenyl diphosphate <=> di-trans,poly-cis-Undecaprenyl diphosphate + 8 Diphosphate (R06447, EC 2.5.1.31). Catalysed by undecaprenyl diphosphate synthase: C4K32_1250.
  trans,trans-Farnesyl diphosphate => all-trans-Octaprenyl diphosphate. trans,trans-Farnesyl diphosphate + 5 Isopentenyl diphosphate <=> all-trans-Octaprenyl diphosphate + 5 Diphosphate (R09248, EC 2.5.1.90). Catalysed by octaprenyl-diphosphate synthase: C4K32_5415.

Compounds on the reference map, across all species
Pyruvate; Acetyl-CoA; D-Glyceraldehyde 3-phosphate; Isopentenyl diphosphate; Dimethylallyl diphosphate; Acetoacetyl-CoA; Geranyl diphosphate; Geranylgeranyl diphosphate; (S)-3-Hydroxy-3-methylglutaryl-CoA; (R)-Mevalonate; trans,trans-Farnesyl diphosphate; (R)-5-Phosphomevalonate; (2E,6E)-Farnesol; (R)-5-Diphosphomevalonate; all-trans-Hexaprenyl diphosphate; cis-1,4-Polyisoprene; 2-trans,6-trans-Farnesal; all-trans-Nonaprenyl diphosphate; all-trans-Octaprenyl diphosphate; all-trans-Heptaprenyl diphosphate; Protein C-terminal S-farnesyl-L-cysteine; di-trans,poly-cis-Undecaprenyl diphosphate; Protein C-terminal S-farnesyl-L-cysteine methyl ester; Phytyl diphosphate; ditrans,polycis-Polyprenyl diphosphate; Polyprenol; 2-C-Methyl-D-erythritol 4-phosphate; 4-(Cytidine 5'-diphospho)-2-C-methyl-D-erythritol; 2-Phospho-4-(cytidine 5'-diphospho)-2-C-methyl-D-erythritol; 1-Deoxy-D-xylulose 5-phosphate; 2-C-Methyl-D-erythritol 2,4-cyclodiphosphate; 1-Hydroxy-2-methyl-2-butenyl 4-diphosphate; Isoprene; 2-cis,6-trans-Farnesyl diphosphate; all-trans-Decaprenyl diphosphate; trans,octacis-Decaprenyl diphosphate; Farnesylcysteine; 2-cis,6-cis-Farnesyl diphosphate; tritrans,heptacis-Undecaprenyl diphosphate; trans,polycis-Polyprenyl diphosphate; S-Farnesyl protein; trans,trans-Farnesyl phosphate; Isopentenyl phosphate; (R)-Mevalonate 3-phosphate; (R)-Mevalonate 3,5-bisphosphate; trans-Anhydromevalonate 5-phosphate

Related pathways
  Glycolysis / Gluconeogenesis; Ubiquinone and other terpenoid-quinone biosynthesis; Cysteine and methionine metabolism
